One subsystem of EMBL GEMs Caulobacter crescentus CB15, a genome-scale metabolic model of Caulobacter crescentus CB15: 34 reactions and 10 genes.
The model file names no subsystems; reactions are grouped by the subsystem or pathway that their identifiers have in BiGG, VMH, KEGG or MetaCyc, so a group may be only a fragment of its pathway.

- Acetaldehyde [extracellular space] <=> Acetaldehyde [cytosol]. Acetaldehyde reversible transport, spontaneous (no gene).
- 2-Oxoglutarate [extracellular space] + H+ [extracellular space] <=> 2-Oxoglutarate [cytosol] + H+ [cytosol]. 2 oxoglutarate reversible transport via symport, encoded by NP_419796.1.
- D Arabinose [extracellular space] <=> D Arabinose [cytosol]. D arabinose reversible transport, no gene assigned.
- L-Arginine [extracellular space] + H+ [extracellular space] => L-Arginine [cytosol] + H+ [cytosol]. L arganine reversible transport via proton symport, encoded by NP_420000.1.
- L-Aspartate [extracellular space] + 2 H+ [extracellular space] => L-Aspartate [cytosol] + 2 H+ [cytosol]. Aspartate transport via proton symport (2 H), encoded by NP_419445.1.
- Benzoate [extracellular space] <=> Benzoate [cytosol]. Benzoate transport (diffusion), spontaneous (no gene).
- CO2 [extracellular space] <=> CO2 [cytosol]. CO2 transporter via diffusion, spontaneous (no gene).
- Deoxyadenosine [extracellular space] + H+ [extracellular space] => Deoxyadenosine [cytosol] + H+ [cytosol]. Deoxyadenosine transport in via proton symport, encoded by NP_420892.1.
- Deoxycytidine [extracellular space] + H+ [extracellular space] => Deoxycytidine [cytosol] + H+ [cytosol]. Deoxycytidine transport in via proton symport, encoded by NP_420892.1.
- H+ [extracellular space] + D-Lactate [extracellular space] <=> H+ [cytosol] + D-Lactate [cytosol]. D lactate transport via proton symport, no gene assigned.
- Deoxyuridine [extracellular space] + H+ [extracellular space] => Deoxyuridine [cytosol] + H+ [cytosol]. Deoxyuridine transport in via proton symport, encoded by NP_420892.1.
- Fumarate [extracellular space] + 2 H+ [extracellular space] => Fumarate [cytosol] + 2 H+ [cytosol]. Fumarate transport via proton symport (2 H), encoded by NP_419445.1.
- D-Glucose [extracellular space] + H+ [extracellular space] => D-Glucose [cytosol] + H+ [cytosol]. D-glucose transport in via proton symport, encoded by NP_419919.1.
- D-Glyceraldehyde [extracellular space] <=> D-Glyceraldehyde [cytosol]. Glyceraldehyde facilitated diffusion, encoded by NP_420315.1.
- Glycolate [extracellular space] + H+ [extracellular space] <=> Glycolate [cytosol] + H+ [cytosol]. Glycolate transport via proton symport, reversible, no gene assigned.
- Glycerol [cytosol] <=> Glycerol [extracellular space]. Glycerol transport via channel, encoded by NP_420315.1.
- Guanosine [extracellular space] + H+ [extracellular space] => Guanosine [cytosol] + H+ [cytosol]. Guanosine transport in via proton symport, no gene assigned.
- Guanine [extracellular space] + H+ [extracellular space] => Guanine [cytosol] + H+ [cytosol]. Guanine reversible transport via proton symport, encoded by NP_419005.1.
- H2O [extracellular space] <=> H2O [cytosol]. H2O transport via diffusion, spontaneous (no gene).
- Hydrogen sulfide [extracellular space] <=> Hydrogen sulfide [cytosol]. H2St, spontaneous (no gene).
- H+ [extracellular space] + Hypoxanthine [extracellular space] => H+ [cytosol] + Hypoxanthine [cytosol]. Hypoxanthine reversible transport via proton symport, encoded by NP_419005.1.
- H+ [extracellular space] + Potassium [extracellular space] => H+ [cytosol] + Potassium [cytosol]. Potassium reversible transport  via proton symport, encoded by NP_420427.1.
- H+ [extracellular space] + Lactose [extracellular space] <=> H+ [cytosol] + Lactose [cytosol]. Lactose transport via proton symport, no gene assigned.
- 2 H+ [extracellular space] + L-Malate [extracellular space] => 2 H+ [cytosol] + L-Malate [cytosol]. Malate transport via proton symport (2 H), encoded by NP_419445.1.
- H+ [extracellular space] + Melibiose [extracellular space] => H+ [cytosol] + Melibiose [cytosol]. Melibiose transport in via symport, encoded by NP_420556.1.
- Ammonium [extracellular space] <=> Ammonium [cytosol]. Ammonia reversible transport, spontaneous (no gene).
- O2 [extracellular space] <=> O2 [cytosol]. O2 transport  diffusion, spontaneous (no gene).
- H+ [extracellular space] + L-Proline [extracellular space] <=> H+ [cytosol] + L-Proline [cytosol]. L proline reversible transport via proton symport, encoded by NP_419796.1.
- Pyridoxine [extracellular space] <=> Pyridoxine [cytosol]. Pyridoxine transport via diffusion, no gene assigned.
- Spermidine [cytosol] + H+ [extracellular space] => H+ [cytosol] + Spermidine [extracellular space]. Spermidine transport out via proton antiport, encoded by NP_419863.1.
- 2 H+ [extracellular space] + Succinate [extracellular space] => 2 H+ [cytosol] + Succinate [cytosol]. Succinate transport via proton symport (2 H), encoded by NP_419445.1.
- Urea [extracellular space] <=> Urea [cytosol]. Urea transport via facilitate diffusion, encoded by NP_420315.1.
- H+ [extracellular space] + Uridine [extracellular space] => H+ [cytosol] + Uridine [cytosol]. Uridine transport in via proton symport, encoded by NP_420892.1.
- H+ [extracellular space] + Xanthosine [extracellular space] <=> H+ [cytosol] + Xanthosine [cytosol]. Xanthosine transport in via proton symport, no gene assigned.

Genes: NP_419796.1, NP_420000.1, NP_419445.1, NP_420892.1, NP_419919.1, NP_420315.1, NP_419005.1, NP_420427.1, NP_420556.1, NP_419863.1

Subsystem: Transport, extracellular